A KEGG organism pathway
Organism: Henningerozyma blattae (Eukaryotes > Fungi > Ascomycetes > Saccharomycetes) (part 5 of 7)
The steps and any description are KEGG's general ones. This genome's genes are matched to them by orthology.

Further reactions:
* 2-Oxo-3-hydroxy-4-phosphobutanoate <=> O-Phospho-4-hydroxy-L-threonine. O-Phospho-4-hydroxy-L-threonine + 2-Oxoglutarate <=> 2-Oxo-3-hydroxy-4-phosphobutanoate + L-Glutamate (R05085, EC 2.6.1.52). Catalysed by phosphoserine aminotransferase: TBLA0A09770.
* Pyridoxine phosphate <=> Pyridoxal phosphate. Pyridoxine phosphate + Oxygen <=> Hydrogen peroxide + Pyridoxal phosphate (R00278, EC 1.4.3.5). Catalysed by pyridoxamine 5'-phosphate oxidase: TBLA0G02950 (TBLA_0G02950).
* AMP <=> IMP. AMP + H2O <=> IMP + Ammonia (R00181, EC 3.5.4.6). Catalysed by AMP deaminase: TBLA0C01920 (TBLA_0C01920), TBLA0E02840 (TBLA_0E02840).
* IMP <=> Inosine. IMP + H2O <=> Inosine + Orthophosphate (R01126, EC 3.1.3.99, 3.1.3.-). Catalysed by IMP and pyridine-specific 5'-nucleotidase: TBLA0D01760 (TBLA_0D01760).
* Inosine <=> Hypoxanthine. Inosine + Orthophosphate <=> Hypoxanthine + alpha-D-Ribose 1-phosphate (R01863, EC 2.4.2.1). Catalysed by purine-nucleoside phosphorylase: TBLA0F02380.
* 2-trans,6-trans-Farnesal <=> Farnesoic acid. 2-trans,6-trans-Farnesal + NAD+ + H2O <=> Farnesoic acid + NADH + H+ (R08146, EC 1.2.1.3). Catalysed by aldehyde dehydrogenase (NAD+): TBLA0F01820 (TBLA_0F01820), TBLA0I00650 (TBLA_0I00650).
* Dethiobiotin <=> Biotin. Dethiobiotin + Sulfur donor + 2 S-Adenosyl-L-methionine + 2 e- + 2 H+ <=> Biotin + 2 L-Methionine + 2 5'-Deoxyadenosine (R01078, EC 2.8.1.6). Catalysed by biotin synthase: TBLA0B10120 (TBLA_0B10120).
* L-Threonine <=> 2-Oxobutanoate. L-Threonine <=> 2-Oxobutanoate + Ammonia (R00996, EC 4.3.1.19). Catalysed by threonine dehydratase: TBLA0C05070 (TBLA_0C05070); L-serine/L-threonine ammonia-lyase: TBLA0A04920 (TBLA_0A04920).
* Ammonia <=> L-Glutamine. ATP + L-Glutamate + Ammonia <=> ADP + Orthophosphate + L-Glutamine (R00253, EC 6.3.1.2). Catalysed by glutamine synthetase: TBLA0I00850 (TBLA_0I00850).
* (2R)-3-Sulfolactate <=> 3-Sulfopyruvate. (2R)-3-Sulfolactate + NAD+ <=> 3-Sulfopyruvate + NADH + H+ (R07136, EC 1.1.1.37). Catalysed by malate dehydrogenase: TBLA0A07800, TBLA0B08630, TBLA0B09220, TBLA0C00860.
* (GlcNAc)2 (Man)5 (Asn)1 => (GlcNAc)2 (Man)9 (Asn)1. GDP-D-mannose + G10694 <=> GDP + G01813 (R08599, EC 2.4.1.232). Catalysed by alpha 1,6-mannosyltransferase: TBLA0B00380 (TBLA_0B00380), TBLA0C04290 (TBLA_0C04290).
* L-Serine <=> Pyruvate. L-Serine <=> Pyruvate + Ammonia (R00220, EC 4.3.1.17, 4.3.1.19). Catalysed by threonine dehydratase: TBLA0C05070; L-serine/L-threonine ammonia-lyase: TBLA0A04920.
* 3-Aminopropanal <=> beta-Alanine. 3-Aminopropanal + NAD+ + H2O <=> beta-Alanine + NADH + H+ (R00904, EC 1.2.1.3). Catalysed by aldehyde dehydrogenase (NAD+): TBLA0F01820, TBLA0I00650.
* N-Acetyl-alpha-D-galactosamine 1-phosphate <=> UDP-N-acetyl-D-galactosamine. UTP + N-Acetyl-alpha-D-galactosamine 1-phosphate <=> Diphosphate + UDP-N-acetyl-D-galactosamine (R10183, EC 2.7.7.83). Catalysed by UDP-N-acetylglucosamine/UDP-N-acetylgalactosamine diphosphorylase: TBLA0B07300.
* Testosterone <=> Dihydrotestosterone. Dihydrotestosterone + NADP+ <=> Testosterone + NADPH + H+ (R02497, EC 1.3.1.22). Catalysed by 3-oxo-5-alpha-steroid 4-dehydrogenase 3 / polyprenol reductase: TBLA0J01440 (TBLA_0J01440).
* S-Adenosyl-L-homocysteine <=> L-Homocysteine. S-Adenosyl-L-homocysteine + H2O <=> Adenosine + L-Homocysteine (R00192, EC 3.13.2.1). Catalysed by adenosylhomocysteinase: TBLA0E00360 (TBLA_0E00360).
* 1D-myo-Inositol 3-phosphate <=> myo-Inositol. 1D-myo-Inositol 3-phosphate + H2O <=> myo-Inositol + Orthophosphate (R01187, EC 3.1.3.25). Catalysed by myo-inositol-1(or 4)-monophosphatase: TBLA0A10280 (TBLA_0A10280), TBLA0A10330 (TBLA_0A10330).
* Glycerone <=> Glycerone phosphate. ATP + Glycerone <=> ADP + Glycerone phosphate (R01011, EC 2.7.1.29). Catalysed by triose/dihydroxyacetone kinase / FAD-AMP lyase (cyclizing): TBLA0B06340 (TBLA_0B06340).
* N4-Acetylaminobutanal <=> 4-Acetamidobutanoate. N4-Acetylaminobutanal + NAD+ + H2O <=> 4-Acetamidobutanoate + NADH + H+ (R05050, EC 1.2.1.3). Catalysed by aldehyde dehydrogenase (NAD+): TBLA0F01820, TBLA0I00650.
* D-erythro-3-Methylmalate <=> 2-Oxobutanoate. 2-Oxobutanoate + CO2 + NADH + H+ <=> D-erythro-3-Methylmalate + NAD+ (R00994, EC 1.1.1.85). Catalysed by 3-isopropylmalate dehydrogenase: TBLA0C01500.
* 2,5-Dioxopentanoate <=> 2-Oxoglutarate. 2,5-Dioxopentanoate + NADP+ + H2O <=> 2-Oxoglutarate + NADPH + H+ (R00264, EC 1.2.1.3). Catalysed by aldehyde dehydrogenase (NAD+): TBLA0F01820, TBLA0I00650.
* 5-(2-Hydroxyethyl)-4-methylthiazole <=> 4-Methyl-5-(2-phosphooxyethyl)thiazole. ATP + 5-(2-Hydroxyethyl)-4-methylthiazole <=> ADP + 4-Methyl-5-(2-phosphooxyethyl)thiazole (R04448, EC 2.7.1.50). Catalysed by thiamine-phosphate diphosphorylase / hydroxyethylthiazole kinase: TBLA0A06110.
* 4-Amino-5-hydroxymethyl-2-methylpyrimidine <=> 4-Amino-2-methyl-5-(phosphooxymethyl)pyrimidine. ATP + 4-Amino-5-hydroxymethyl-2-methylpyrimidine <=> ADP + 4-Amino-2-methyl-5-(phosphooxymethyl)pyrimidine (R03471, EC 2.7.1.49). Catalysed by hydroxymethylpyrimidine/phosphomethylpyrimidine kinase / thiaminase: TBLA0B04160, TBLA0B04170, TBLA0G00850.
* 4-Amino-5-hydroxymethyl-2-methylpyrimidine diphosphate + 4-Methyl-5-(2-phosphooxyethyl)thiazole <=> Thiamin monophosphate. 4-Amino-5-hydroxymethyl-2-methylpyrimidine diphosphate + 4-Methyl-5-(2-phosphooxyethyl)thiazole <=> Diphosphate + Thiamin monophosphate (R03223, EC 2.5.1.3). Catalysed by thiamine-phosphate diphosphorylase / hydroxyethylthiazole kinase: TBLA0A06110.
* Succinate semialdehyde <=> Succinate. Succinate semialdehyde + NAD+ + H2O <=> Succinate + NADH + H+ (R00713, EC 1.2.1.16). Catalysed by succinate-semialdehyde dehydrogenase / glutarate-semialdehyde dehydrogenase: TBLA0F00580.
* Succinate semialdehyde <=> Succinate. Succinate semialdehyde + NADP+ + H2O <=> Succinate + NADPH + H+ (R00714, EC 1.2.1.16, 1.2.1.79). Catalysed by succinate-semialdehyde dehydrogenase / glutarate-semialdehyde dehydrogenase: TBLA0F00580.
* 1D-myo-Inositol 1,3,4,6-tetrakisphosphate <=> 1D-myo-Inositol 1,3,4,5,6-pentakisphosphate. ATP + 1D-myo-Inositol 1,3,4,6-tetrakisphosphate <=> ADP + 1D-myo-Inositol 1,3,4,5,6-pentakisphosphate (R03478, EC 2.7.1.140). Catalysed by inositol-polyphosphate multikinase: TBLA0H01030 (TBLA_0H01030).
* 1D-myo-Inositol 1,3,4,5,6-pentakisphosphate <=> Phytic acid. Phytic acid + ADP <=> 1D-myo-Inositol 1,3,4,5,6-pentakisphosphate + ATP (R05202, EC 2.7.1.158). Catalysed by inositol-pentakisphosphate 2-kinase: TBLA0A03060 (TBLA_0A03060).
* Ethanolamine phosphate <=> CDP-ethanolamine. CTP + Ethanolamine phosphate <=> Diphosphate + CDP-ethanolamine (R02038, EC 2.7.7.14). Catalysed by ethanolamine-phosphate cytidylyltransferase: TBLA0E01250 (TBLA_0E01250).
* L-Arogenate <=> L-Phenylalanine. L-Arogenate <=> L-Phenylalanine + H2O + CO2 (R00691, EC 4.2.1.51). Catalysed by prephenate dehydratase: TBLA0A07920.
* L-Glutamate 5-semialdehyde <=> L-Glutamate. L-Glutamate 5-semialdehyde + NADP+ + H2O <=> L-Glutamate + NADPH + H+ (R13148, EC 1.2.1.88). Catalysed by 1-pyrroline-5-carboxylate dehydrogenase: TBLA0C03290 (TBLA_0C03290).
* O-Acetyl-L-serine + Hydrogen sulfide <=> L-Cysteine. O-Acetyl-L-serine + Hydrogen sulfide <=> L-Cysteine + Acetate (R00897, EC 2.5.1.47). Catalysed by cysteine synthase: TBLA0E01230 (TBLA_0E01230); O-acetylhomoserine/O-acetylserine sulfhydrylase: TBLA0C04400 (TBLA_0C04400).
* Hexadecanoic acid <=> Palmitoyl-CoA. ATP + Hexadecanoic acid + CoA <=> AMP + Palmitoyl-CoA + Diphosphate (R01280, EC 6.2.1.3). Catalysed by long-chain-fatty-acid---CoA ligase: TBLA0B02740 (TBLA_0B02740), TBLA0D00660 (TBLA_0D00660), TBLA0D04470 (TBLA_0D04470).
* Ubiquinone + Succinate <=> Ubiquinol + Fumarate (R13223, EC 1.3.5.1). Catalysed by succinate dehydrogenase (ubiquinone) flavoprotein subunit: TBLA0A10080; succinate dehydrogenase (ubiquinone) iron-sulfur subunit: TBLA0E01400.
* D-Ribose 5-phosphate <=> 5-Phospho-alpha-D-ribose 1-diphosphate. ATP + D-Ribose 5-phosphate <=> AMP + 5-Phospho-alpha-D-ribose 1-diphosphate (R01049, EC 2.7.6.1). Catalysed by ribose-phosphate pyrophosphokinase: TBLA0C02110 (TBLA_0C02110), TBLA0D00610 (TBLA_0D00610), TBLA0F00830 (TBLA_0F00830), TBLA0G02320 (TBLA_0G02320), TBLA0I01500 (TBLA_0I01500), TBLA0I03110 (TBLA_0I03110).
* (Glc)3 (GlcNAc)2 (Man)9 (PP-Dol)1 + Protein asparagine <=> Dolichyl diphosphate + (Glc)3 (GlcNAc)2 (Man)9 (Asn)1. Protein asparagine + G00008 <=> Dolichyl diphosphate + G00009 (R05976, EC 2.4.99.18). Catalysed by dolichyl-diphosphooligosaccharide---protein glycosyltransferase subunit 4: TBLA0G00340 (TBLA_0G00340); dolichyl-diphosphooligosaccharide---protein glycosyltransferase: TBLA0A09010 (TBLA_0A09010); dolichyl-diphosphooligosaccharide---protein glycosyltransferase subunit 1 (ribophorin I): TBLA0C06190 (TBLA_0C06190); dolichyl-diphosphooligosaccharide---protein glycosyltransferase subunit 2 (ribophorin II): TBLA0B05630 (TBLA_0B05630); dolichyl-diphosphooligosaccharide---protein glycosyltransferase subunit DAD1/OST2: TBLA0B01400 (TBLA_0B01400); dolichyl-diphosphooligosaccharide---protein glycosyltransferase subunit 3/6: TBLA0D01470 (TBLA_0D01470), TBLA0E03590 (TBLA_0E03590), TBLA0J02000 (TBLA_0J02000); dolichyl-diphosphooligosaccharide---protein glycosyltransferase subunit DDOST/WBP1: TBLA0J01740 (TBLA_0J01740); dolichyl-diphosphooligosaccharide---protein glycosyltransferase subunit 5: TBLA0E00380 (TBLA_0E00380).
* ADP + Orthophosphate <=> ATP + H2O. ATP + H2O <=> ADP + Orthophosphate (R00086, EC 3.6.1.5). Catalysed by Golgi apyrase: TBLA0A01060 (TBLA_0A01060).
* 2-Oxoadipate <=> Glutaryl-CoA. 2-Oxoadipate + CoA + NAD+ <=> Glutaryl-CoA + CO2 + NADH + H+ (R01933, EC 1.2.1.-). Catalysed by dihydrolipoyl dehydrogenase: TBLA0D02570; 2-oxoglutarate dehydrogenase E2 component (dihydrolipoamide succinyltransferase): TBLA0H01250.
* Malonyl-[acyl-carrier protein] + Hexadecanoyl-[acp] <=> 3-Oxostearoyl-[acp]. Hexadecanoyl-[acp] + Malonyl-[acyl-carrier protein] <=> 3-Oxostearoyl-[acp] + Acyl-carrier protein + CO2 (R07762, EC 2.3.1.179, 2.3.1.199). Catalysed by 3-oxoacyl-[acyl-carrier-protein] synthase II: TBLA0C04630; fatty acid elongase 2: TBLA0J01230 (TBLA_0J01230); fatty acid elongase 3: TBLA0I02760 (TBLA_0I02760).
* 3-Oxostearoyl-[acp] <=> (3R)-3-Hydroxyoctadecanoyl-[acyl-carrier protein]. 3-Oxostearoyl-[acp] + NADPH + H+ <=> (3R)-3-Hydroxyoctadecanoyl-[acyl-carrier protein] + NADP+ (R07763, EC 1.1.1.100). Catalysed by 3-oxoacyl-[acyl-carrier protein] reductase: TBLA0G01850.
* Hexadecanoic acid <=> Palmitoyl-CoA. Palmitoyl-CoA + H2O <=> CoA + Hexadecanoic acid (R01274, EC 3.1.2.2). Catalysed by acyl-coenzyme A thioesterase 1/2/4: TBLA0H02360 (TBLA_0H02360).
* Retinol <=> Retinal. Retinol + NAD+ <=> Retinal + NADH + H+ (R02124, EC 1.1.1.1). Catalysed by S-(hydroxymethyl)glutathione dehydrogenase / alcohol dehydrogenase: TBLA0E00390 (TBLA_0E00390); alcohol dehydrogenase, propanol-preferring: TBLA0E03430 (TBLA_0E03430), TBLA0E03440 (TBLA_0E03440), TBLA0I01140 (TBLA_0I01140).
* CoA <=> Acyl-carrier protein. CoA + Apo-[acyl-carrier protein] <=> Adenosine 3',5'-bisphosphate + Acyl-carrier protein (R01625, EC 2.7.8.7, 2.7.8.-). Catalysed by holo-[acyl-carrier protein] synthase: TBLA0B03900 (TBLA_0B03900); 4'-phosphopantetheinyl transferase: TBLA0B07130 (TBLA_0B07130).
* Hexadecanoyl-[acp] <=> Palmitoyl-CoA. Hexadecanoyl-[acp] + CoA <=> Palmitoyl-CoA + Acyl-carrier protein (R10700, EC 2.3.1.86). Catalysed by fatty acid synthase subunit beta, fungi type: TBLA0I03120.
* Malonyl-CoA <=> Very-long-chain 3-oxoacyl-CoA. Very-long-chain acyl-CoA + Malonyl-CoA <=> Very-long-chain 3-oxoacyl-CoA + CO2 + CoA (R10825, EC 2.3.1.199). Catalysed by fatty acid elongase 2: TBLA0J01230; fatty acid elongase 3: TBLA0I02760.
* Episterol <=> 5,7,24(28)-Ergostatrienol. Episterol + 2 Ferrocytochrome b5 + Oxygen + 2 H+ <=> 5,7,24(28)-Ergostatrienol + 2 Ferricytochrome b5 + 2 H2O (R07505). Catalysed by Delta7-sterol 5-desaturase: TBLA0D02520.
* Propanoyl-CoA <=> 2-Methylacetoacetyl-CoA. Propanoyl-CoA + Acetyl-CoA <=> CoA + 2-Methylacetoacetyl-CoA (R00927, EC 2.3.1.16). Catalysed by acetyl-CoA acyltransferase 1: TBLA0E01830.
* L-Glutamate <=> L-Glutamine. L-Glutamine + H2O <=> L-Glutamate + Ammonia (R00256, EC 6.3.5.5). Catalysed by carbamoyl-phosphate synthase large subunit: TBLA0F02800; carbamoyl-phosphate synthase small subunit: TBLA0D00820; carbamoyl-phosphate synthase / aspartate carbamoyltransferase: TBLA0B07830.
* 2-Oxoglutaramate <=> 2-Oxoglutarate. 2-Oxoglutaramate + H2O <=> 2-Oxoglutarate + Ammonia (R00269, EC 3.5.1.3). Catalysed by omega-amidase: TBLA0A08440 (TBLA_0A08440).
* L-Glutamate <=> (S)-1-Pyrroline-5-carboxylate. (S)-1-Pyrroline-5-carboxylate + NAD+ + 2 H2O <=> L-Glutamate + NADH + H+ (R00707, EC 1.2.1.88). Catalysed by 1-pyrroline-5-carboxylate dehydrogenase: TBLA0C03290.
* 2-Oxoglutarate <=> L-Glutamate. L-Glutamate + NAD+ + H2O <=> 2-Oxoglutarate + Ammonia + NADH + H+ (R00243, EC 1.4.1.2). Catalysed by glutamate dehydrogenase: TBLA0B00760 (TBLA_0B00760).
* (4R)-4-Hydroxy-2-oxoglutarate <=> L-erythro-4-Hydroxyglutamate. L-erythro-4-Hydroxyglutamate + 2-Oxoglutarate <=> (4R)-4-Hydroxy-2-oxoglutarate + L-Glutamate (R05052, EC 2.6.1.1). Catalysed by aspartate aminotransferase, cytoplasmic: TBLA0B09330; aspartate aminotransferase, mitochondrial: TBLA0I01180.
* L-erythro-4-Hydroxyglutamate <=> L-1-Pyrroline-3-hydroxy-5-carboxylate. L-1-Pyrroline-3-hydroxy-5-carboxylate + NAD+ + 2 H2O <=> L-erythro-4-Hydroxyglutamate + NADH + H+ (R04444, EC 1.2.1.88). Catalysed by 1-pyrroline-5-carboxylate dehydrogenase: TBLA0C03290.
* L-erythro-4-Hydroxyglutamate <=> L-1-Pyrroline-3-hydroxy-5-carboxylate. L-1-Pyrroline-3-hydroxy-5-carboxylate + NADP+ + 2 H2O <=> L-erythro-4-Hydroxyglutamate + NADPH + H+ (R04445, EC 1.2.1.88). Catalysed by 1-pyrroline-5-carboxylate dehydrogenase: TBLA0C03290.
* L-erythro-4-Hydroxyglutamate <=> L-4-Hydroxyglutamate semialdehyde. L-erythro-4-Hydroxyglutamate + NADH + H+ <=> L-4-Hydroxyglutamate semialdehyde + NAD+ + H2O (R05051, EC 1.2.1.88). Catalysed by 1-pyrroline-5-carboxylate dehydrogenase: TBLA0C03290.
* L-Serine + Glyoxylate <=> Glycine + Hydroxypyruvate. L-Serine + Pyruvate <=> Hydroxypyruvate + L-Alanine (R00585, EC 2.6.1.51). Catalysed by alanine-glyoxylate transaminase / serine-glyoxylate transaminase / serine-pyruvate transaminase: TBLA0G03410.
* Pyridoxine <=> Pyridoxine phosphate. ATP + Pyridoxine <=> ADP + Pyridoxine phosphate (R01909, EC 2.7.1.35). Catalysed by pyridoxine kinase: TBLA0C01690 (TBLA_0C01690), TBLA0I02370 (TBLA_0I02370).
* Glycine <=> L-Threonine. L-Threonine <=> Glycine + Acetaldehyde (R00751, EC 4.1.2.48). Catalysed by threonine aldolase: TBLA0D03820 (TBLA_0D03820).
* Acetate <=> Acetyl-CoA. Acetyl-CoA + H2O <=> CoA + Acetate (R00227, EC 3.1.2.1). Catalysed by acetyl-CoA hydrolase: TBLA0E03560 (TBLA_0E03560).
* Acetate <=> Acetyl adenylate. ATP + Acetate <=> Diphosphate + Acetyl adenylate (R00316, EC 6.2.1.1). Catalysed by acetyl-CoA synthetase: TBLA0E00720, TBLA0H01050.
* Acetyl adenylate <=> Acetyl-CoA. Acetyl adenylate + CoA <=> AMP + Acetyl-CoA (R00236, EC 6.2.1.1). Catalysed by acetyl-CoA synthetase: TBLA0E00720, TBLA0H01050.
* Acetaldehyde <=> Acetate. Acetaldehyde + NAD+ + H2O <=> Acetate + NADH + H+ (R00710, EC 1.2.1.3). Catalysed by aldehyde dehydrogenase (NAD+): TBLA0F01820, TBLA0I00650.
* (R)-Lactate <=> Methylglyoxal. (R)-Lactate <=> Methylglyoxal + H2O (R09796, EC 4.2.1.130). Catalysed by D-lactate dehydratase: TBLA0H02460 (TBLA_0H02460), TBLA0H02470 (TBLA_0H02470).
* Pyruvate <=> (R)-Lactate. (R)-Lactate + 2 Ferricytochrome c <=> Pyruvate + 2 Ferrocytochrome c + 2 H+ (R00197, EC 1.1.2.4). Catalysed by D-lactate dehydrogenase (cytochrome): TBLA0A09080 (TBLA_0A09080).
* Pyruvate <=> Acetyl-CoA. Pyruvate + CoA + NAD+ <=> Acetyl-CoA + CO2 + NADH + H+ (R00209, EC 1.2.1.104). Catalysed by pyruvate dehydrogenase E1 component subunit alpha: TBLA0F03900 (TBLA_0F03900); pyruvate dehydrogenase E1 component subunit beta: TBLA0A10000 (TBLA_0A10000); dihydrolipoyl dehydrogenase: TBLA0D02570; pyruvate dehydrogenase E2 component (dihydrolipoyllysine-residue acetyltransferase): TBLA0G02660 (TBLA_0G02660).
* Pyruvate <=> L-Cysteine. L-Cysteine + H2O <=> Hydrogen sulfide + Pyruvate + Ammonia (R00782, EC 4.4.1.1). Catalysed by cystathionine gamma-lyase: TBLA0E02240.
* L-Cystine <=> Thiocysteine. L-Cystine + H2O <=> Pyruvate + Ammonia + Thiocysteine (R02408, EC 4.4.1.1). Catalysed by cystathionine gamma-lyase: TBLA0E02240.
* L-Cysteate <=> 3-Sulfopyruvate. L-Cysteate + 2-Oxoglutarate <=> 3-Sulfopyruvate + L-Glutamate (R02433, EC 2.6.1.1). Catalysed by aspartate aminotransferase, cytoplasmic: TBLA0B09330; aspartate aminotransferase, mitochondrial: TBLA0I01180.
* Pyruvate <=> Mercaptopyruvate. Mercaptopyruvate + Thioredoxin <=> Hydrogen sulfide + Pyruvate + Thioredoxin disulfide (R03105, EC 2.8.1.2). Catalysed by thiosulfate/3-mercaptopyruvate sulfurtransferase: TBLA0D01330 (TBLA_0D01330).
* 3-Sulfinylpyruvate <=> 3-Sulfino-L-alanine. 3-Sulfino-L-alanine + 2-Oxoglutarate <=> 3-Sulfinylpyruvate + L-Glutamate (R02619, EC 2.6.1.1). Catalysed by aspartate aminotransferase, cytoplasmic: TBLA0B09330; aspartate aminotransferase, mitochondrial: TBLA0I01180.
* L-Cysteine + [Enzyme]-cysteine <=> [Enzyme]-S-sulfanylcysteine. [Enzyme]-cysteine + L-Cysteine <=> [Enzyme]-S-sulfanylcysteine + L-Alanine (R07460, EC 2.8.1.7). Catalysed by cysteine desulfurase: TBLA0C01250 (TBLA_0C01250).
* Pyruvate <=> (R)-Lactate. Pyruvate + (R)-2-Hydroxyglutarate <=> (R)-Lactate + 2-Oxoglutarate (R11593, EC 1.1.99.40). Catalysed by (R)-2-hydroxyglutarate---pyruvate transhydrogenase: TBLA0F01970 (TBLA_0F01970).
* Mercaptopyruvate <=> L-Cysteine. L-Cysteine + 2-Oxoglutarate <=> Mercaptopyruvate + Glutamate (R00896, EC 2.6.1.1). Catalysed by aspartate aminotransferase, cytoplasmic: TBLA0B09330; aspartate aminotransferase, mitochondrial: TBLA0I01180.
* Phosphoenolpyruvate <=> Pyruvate. Nucleoside triphosphate + Pyruvate <=> NDP + Phosphoenolpyruvate (R02320, EC 2.7.1.40). Catalysed by pyruvate kinase: TBLA0A04510.
* Glyoxylate <=> Glycolate. Glycolate + NAD+ <=> Glyoxylate + NADH + H+ (R00717, EC 1.1.1.26). Catalysed by glyoxylate reductase: TBLA0A05380.
* 2-Oxoglutarate <=> Succinyl-CoA. 2-Oxoglutarate + CoA + NAD+ <=> Succinyl-CoA + CO2 + NADH + H+ (R08549, EC 1.2.1.105). Catalysed by 2-oxoglutarate dehydrogenase E1 component: TBLA0E03770; dihydrolipoyl dehydrogenase: TBLA0D02570; 2-oxoglutarate dehydrogenase E2 component (dihydrolipoamide succinyltransferase): TBLA0H01250.
* trans,trans-Farnesyl diphosphate <=> Squalene. 2 trans,trans-Farnesyl diphosphate + NADPH + H+ <=> Squalene + 2 Diphosphate + NADP+ (R06223, EC 2.5.1.21). Catalysed by farnesyl-diphosphate farnesyltransferase: TBLA0D03330.
* Lanosterol <=> 4,4-Dimethyl-5alpha-cholesta-8,14,24-trien-3beta-ol. Lanosterol + 6 Reduced ferredoxin + 6 H+ + 3 Oxygen <=> 4,4-Dimethyl-5alpha-cholesta-8,14,24-trien-3beta-ol + Formate + 6 Oxidized ferredoxin + 4 H2O (R12323, EC 1.14.15.36). Catalysed by sterol 14alpha-demethylase: TBLA0E02810.
* (S)-3-Hydroxyisobutyryl-CoA <=> (S)-3-Hydroxyisobutyrate. (S)-3-Hydroxyisobutyryl-CoA + H2O <=> CoA + (S)-3-Hydroxyisobutyrate (R05064, EC 3.1.2.4). Catalysed by 3-hydroxyisobutyryl-CoA hydrolase: TBLA0E02580.
* (S)-Methylmalonate semialdehyde <=> Methylmalonate. (S)-Methylmalonate semialdehyde + NAD+ + H2O <=> Methylmalonate + NADH + H+ (R03869, EC 1.2.1.3). Catalysed by aldehyde dehydrogenase (NAD+): TBLA0F01820, TBLA0I00650.
* (9Z,12Z,15Z)-Octadecatrienoic acid <=> Phosphatidylcholine. Phosphatidylcholine + H2O <=> 1-Acyl-sn-glycero-3-phosphocholine + (9Z,12Z,15Z)-Octadecatrienoic acid (R07859, EC 3.1.1.4). Catalysed by TAG lipase / steryl ester hydrolase / phospholipase A2 / LPA acyltransferase: TBLA0A09160, TBLA0I01620.
* Phosphatidylcholine <=> Phosphatidate. Phosphatidylcholine + H2O <=> Phosphatidate + Choline (R01310, EC 3.1.4.4). Catalysed by phospholipase D1/2: TBLA0H02990 (TBLA_0H02990).
* Phenylpyruvate <=> Phenylacetaldehyde. Phenylpyruvate <=> Phenylacetaldehyde + CO2 (R01377, EC 4.1.1.-). Catalysed by phenylpyruvate decarboxylase: TBLA0A02670 (TBLA_0A02670), TBLA0A06420 (TBLA_0A06420).
* 3-Fumarylpyruvate <=> Fumarate + Pyruvate. 3-Fumarylpyruvate + H2O <=> Fumarate + Pyruvate (R01085, EC 3.7.1.5). Catalysed by acylpyruvate hydrolase: TBLA0B00870 (TBLA_0B00870).
* L-Phenylalanine <=> Phenylpyruvate. L-Phenylalanine + Pyruvate <=> Phenylpyruvate + L-Alanine (R00692, EC 2.6.1.58). Catalysed by aromatic amino acid aminotransferase II: TBLA0B00990.
* L-Tyrosine <=> 3-(4-Hydroxyphenyl)pyruvate. L-Tyrosine + Pyruvate <=> 3-(4-Hydroxyphenyl)pyruvate + L-Alanine (R09254, EC 2.6.1.58). Catalysed by aromatic amino acid aminotransferase II: TBLA0B00990.
* D-Ribulose 5-phosphate <=> D-Ribulose. ATP + D-Ribulose <=> ADP + D-Ribulose 5-phosphate (R01526, EC 2.7.1.47). Catalysed by D-ribulokinase: TBLA0E04400 (TBLA_0E04400).
* GMP <=> GDP. GDP + H2O <=> GMP + Orthophosphate (R00328, EC 3.6.1.5). Catalysed by Golgi apyrase: TBLA0A01060.
* GDP <=> GTP. GTP + H2O <=> GDP + Orthophosphate (R00335, EC 3.6.1.5). Catalysed by Golgi apyrase: TBLA0A01060.
* Guanosine 3'-diphosphate 5'-triphosphate <=> Guanosine 3',5'-bis(diphosphate). Guanosine 3'-diphosphate 5'-triphosphate + H2O <=> Guanosine 3',5'-bis(diphosphate) + Orthophosphate (R03409, EC 3.6.1.11). Catalysed by exopolyphosphatase: TBLA0E04930 (TBLA_0E04930).
* GDP <=> GTP. GTP + Pyruvate <=> GDP + Phosphoenolpyruvate (R00430, EC 2.7.1.40). Catalysed by pyruvate kinase: TBLA0A04510.
* GTP <=> 3',5'-Cyclic GMP. GTP <=> 3',5'-Cyclic GMP + Diphosphate (R00434, EC 4.6.1.1). Catalysed by adenylate cyclase: TBLA0C03630 (TBLA_0C03630), TBLA0C06140 (TBLA_0C06140).
* 3',5'-Cyclic GMP <=> GMP. 3',5'-Cyclic GMP + H2O <=> GMP (R01234, EC 3.1.4.17). Catalysed by 3',5'-cyclic-nucleotide phosphodiesterase: TBLA0A04440 (TBLA_0A04440), TBLA0E00160 (TBLA_0E00160).
* Guanine <=> GMP. GMP + Diphosphate <=> Guanine + 5-Phospho-alpha-D-ribose 1-diphosphate (R01229, EC 2.4.2.8). Catalysed by hypoxanthine phosphoribosyltransferase: TBLA0A02490 (TBLA_0A02490).
* Xanthine <=> Xanthosine 5'-phosphate. Xanthosine 5'-phosphate + Diphosphate <=> Xanthine + 5-Phospho-alpha-D-ribose 1-diphosphate (R02142, EC 2.4.2.8). Catalysed by hypoxanthine phosphoribosyltransferase: TBLA0A02490.
* Xanthosine <=> Xanthine. Xanthosine + Orthophosphate <=> Xanthine + alpha-D-Ribose 1-phosphate (R02297, EC 2.4.2.1). Catalysed by purine-nucleoside phosphorylase: TBLA0F02380.
* dGTP <=> dGMP. dGTP + H2O <=> dGMP + Diphosphate (R01855, EC 3.6.1.-). Catalysed by XTP/dITP diphosphohydrolase: TBLA0A08640 (TBLA_0A08640).
* Deoxyguanosine <=> dGMP. dGMP + H2O <=> Deoxyguanosine + Orthophosphate (R01968, EC 3.1.3.89). Catalysed by 5'-deoxynucleotidase: TBLA0A01800 (TBLA_0A01800).
* Deoxyguanosine <=> Guanine. Deoxyguanosine + Orthophosphate <=> Guanine + 2-Deoxy-D-ribose 1-phosphate (R01969, EC 2.4.2.1). Catalysed by purine-nucleoside phosphorylase: TBLA0F02380.
* Dihydrofolate <=> Folate. Dihydrofolate + NAD+ <=> Folate + NADH + H+ (R02235, EC 1.5.1.3). Catalysed by dihydrofolate reductase: TBLA0B03940.
* Folate <=> Tetrahydrofolate. Tetrahydrofolate + 2 NAD+ <=> Folate + 2 NADH + 2 H+ (R00937, EC 1.5.1.3). Catalysed by dihydrofolate reductase: TBLA0B03940.
* 5,10-Methylenetetrahydrofolate <=> 5-Methyltetrahydrofolate. 5-Methyltetrahydrofolate + NADP+ <=> 5,10-Methylenetetrahydrofolate + NADPH + H+ (R01224, EC 1.5.1.53). Catalysed by methylenetetrahydrofolate reductase (NADPH): TBLA0D02780 (TBLA_0D02780), TBLA0F02520 (TBLA_0F02520).
* Folinic acid <=> 5,10-Methenyltetrahydrofolate. ATP + Folinic acid + H+ <=> ADP + Orthophosphate + 5,10-Methenyltetrahydrofolate (R02301, EC 6.3.3.2). Catalysed by 5-formyltetrahydrofolate cyclo-ligase: TBLA0A10710 (TBLA_0A10710).
* Tetrahydrofolate <=> 10-Formyltetrahydrofolate. L-Methionyl-tRNA + 10-Formyltetrahydrofolate <=> Tetrahydrofolate + N-Formylmethionyl-tRNA (R03940, EC 2.1.2.9). Catalysed by methionyl-tRNA formyltransferase: TBLA0C04180 (TBLA_0C04180).
* Tetrahydrofolate <=> 5,10-Methenyltetrahydrofolate. 5'-Phosphoribosylglycinamide + 5,10-Methenyltetrahydrofolate + H2O <=> 5'-Phosphoribosyl-N-formylglycinamide + Tetrahydrofolate (R04326, EC 2.1.2.2). Catalysed by phosphoribosylglycinamide formyltransferase: TBLA0D01740.
* Folate <=> Tetrahydrofolate. Tetrahydrofolate + 2 NADP+ <=> Folate + 2 NADPH + 2 H+ (R00940, EC 1.5.1.3). Catalysed by dihydrofolate reductase: TBLA0B03940.
* Dihydrofolate <=> Folate. Dihydrofolate + NADP+ <=> Folate + NADPH + H+ (R02236, EC 1.5.1.3). Catalysed by dihydrofolate reductase: TBLA0B03940.
* Thiosulfate <=> Sulfite. Thiosulfate + Cyanide ion <=> Sulfite + Thiocyanate (R01931, EC 2.8.1.1). Catalysed by thiosulfate/3-mercaptopyruvate sulfurtransferase: TBLA0D01330.
* Sulfate <=> Adenylyl sulfate. ADP + Sulfate <=> Orthophosphate + Adenylyl sulfate (R00530, EC 2.7.7.5). Catalysed by sulfate adenylyltransferase (ADP) / ATP adenylyltransferase: TBLA0A05020 (TBLA_0A05020).
* Adenylyl sulfate <=> P1,P4-Bis(5'-adenosyl)tetraphosphate. Adenylyl sulfate + ATP <=> Sulfate + P1,P4-Bis(5'-adenosyl)tetraphosphate (R01618, EC 2.7.7.53). Catalysed by sulfate adenylyltransferase (ADP) / ATP adenylyltransferase: TBLA0A05020.
* ADP <=> AMP. ADP + H2O <=> AMP + Orthophosphate (R00122, EC 3.6.1.5). Catalysed by Golgi apyrase: TBLA0A01060.
* AMP <=> Adenosine. ATP + Adenosine <=> ADP + AMP (R00185, EC 2.7.1.20). Catalysed by adenosine kinase: TBLA0J00320 (TBLA_0J00320).
* Adenosine <=> Adenine. Adenosine + Orthophosphate <=> Adenine + alpha-D-Ribose 1-phosphate (R01561, EC 2.4.2.1). Catalysed by purine-nucleoside phosphorylase: TBLA0F02380.
* AMP <=> Adenine. AMP + Diphosphate <=> Adenine + 5-Phospho-alpha-D-ribose 1-diphosphate (R00190, EC 2.4.2.7). Catalysed by adenine phosphoribosyltransferase: TBLA0E03020 (TBLA_0E03020).
* P1,P4-Bis(5'-adenosyl)tetraphosphate <=> ADP. ADP + ATP <=> Orthophosphate + P1,P4-Bis(5'-adenosyl)tetraphosphate (R00126, EC 2.7.7.53). Catalysed by sulfate adenylyltransferase (ADP) / ATP adenylyltransferase: TBLA0A05020.
* ATP <=> 3',5'-Cyclic AMP. ATP <=> 3',5'-Cyclic AMP + Diphosphate (R00089, EC 4.6.1.1). Catalysed by adenylate cyclase: TBLA0C03630, TBLA0C06140.
* 3',5'-Cyclic AMP <=> AMP. 3',5'-Cyclic AMP + H2O <=> AMP (R00191, EC 3.1.4.17). Catalysed by 3',5'-cyclic-nucleotide phosphodiesterase: TBLA0A04440, TBLA0E00160.
* dATP <=> dADP. dATP + Pyruvate <=> dADP + Phosphoenolpyruvate (R01138, EC 2.7.1.40). Catalysed by pyruvate kinase: TBLA0A04510.
* dADP <=> dAMP. ATP + dAMP <=> ADP + dADP (R01547, EC 2.7.4.3). Catalysed by adenylate kinase: TBLA0I02630; adenylate kinase: TBLA0E00520.
* dAMP <=> Deoxyadenosine. dAMP + H2O <=> Deoxyadenosine + Orthophosphate (R02088, EC 3.1.3.89). Catalysed by 5'-deoxynucleotidase: TBLA0A01800.
* Deoxyadenosine <=> Adenine. Deoxyadenosine + Orthophosphate <=> Adenine + 2-Deoxy-D-ribose 1-phosphate (R02557, EC 2.4.2.1). Catalysed by purine-nucleoside phosphorylase: TBLA0F02380.
* L-Methionine <=> L-Methionine S-oxide. L-Methionine + Thioredoxin disulfide + H2O <=> L-Methionine S-oxide + Thioredoxin (R02025, EC 1.8.4.14). Catalysed by L-methionine (R)-S-oxide reductase: TBLA0A10200 (TBLA_0A10200).
* 1-(5'-Phosphoribosyl)-5-amino-4-imidazolecarboxamide <=> 5-Amino-4-imidazolecarboxyamide. 1-(5'-Phosphoribosyl)-5-amino-4-imidazolecarboxamide + Diphosphate <=> 5-Amino-4-imidazolecarboxyamide + 5-Phospho-alpha-D-ribose 1-diphosphate (R04378, EC 2.4.2.7). Catalysed by adenine phosphoribosyltransferase: TBLA0E03020.
* Hypoxanthine <=> Adenine. Adenine + H2O <=> Hypoxanthine + Ammonia (R01244, EC 3.5.4.2). Catalysed by adenine deaminase: TBLA0D00240 (TBLA_0D00240).
* Hypoxanthine <=> Deoxyinosine. Deoxyinosine + Orthophosphate <=> Hypoxanthine + 2-Deoxy-D-ribose 1-phosphate (R02748, EC 2.4.2.1). Catalysed by purine-nucleoside phosphorylase: TBLA0F02380.
* IMP <=> Hypoxanthine. IMP + Diphosphate <=> Hypoxanthine + 5-Phospho-alpha-D-ribose 1-diphosphate (R01132, EC 2.4.2.8). Catalysed by hypoxanthine phosphoribosyltransferase: TBLA0A02490.
* Dimethylallyl diphosphate <=> tRNA containing 6-isopentenyladenosine. Dimethylallyl diphosphate + tRNA adenine <=> Diphosphate + tRNA containing 6-isopentenyladenosine (R01122, EC 2.5.1.75). Catalysed by tRNA dimethylallyltransferase: TBLA0D01140 (TBLA_0D01140).
* D-Fructose <=> D-Fructose 6-phosphate. ATP + D-Fructose <=> ADP + D-Fructose 6-phosphate (R00760, EC 2.7.1.1). Catalysed by hexokinase: TBLA0A05050, TBLA0A07540, TBLA0B06320, TBLA0E00110, TBLA0I03540.
* D-Fructose 1-phosphate <=> Glycerone phosphate. D-Fructose 1-phosphate <=> Glycerone phosphate + D-Glyceraldehyde (R02568, EC 4.1.2.13). Catalysed by fructose-bisphosphate aldolase, class II: TBLA0G01820, TBLA0H02680.
* alpha-D-Glucose <=> beta-D-Glucose (R01602, EC 5.1.3.3). Catalysed by aldose 1-epimerase: TBLA0I01740.
* beta-D-Glucose <=> beta-D-Glucose 6-phosphate. ATP + beta-D-Glucose <=> ADP + beta-D-Glucose 6-phosphate (R01600, EC 2.7.1.1). Catalysed by hexokinase: TBLA0A05050, TBLA0A07540, TBLA0B06320, TBLA0E00110, TBLA0I03540.
* alpha-D-Glucose <=> Dextrin. Dextrin + H2O <=> D-Glucose + Dextrin (R01791, EC 3.2.1.3). Catalysed by glucoamylase: TBLA0B06900 (TBLA_0B06900).
* CTP <=> CMP. CTP + H2O <=> CMP + Diphosphate (R00515, EC 3.6.1.-). Catalysed by nucleoside triphosphate pyrophosphatase: TBLA0B01300 (TBLA_0B01300).
* Uridine <=> Uracil. Uridine + H2O <=> Uracil + D-Ribose (R01080, EC 3.2.2.3). Catalysed by uridine nucleosidase: TBLA0D01810 (TBLA_0D01810).
* Uracil <=> Cytosine. Cytosine + H2O <=> Uracil + Ammonia (R00974, EC 3.5.4.1). Catalysed by cytosine/creatinine deaminase: TBLA0A06610 (TBLA_0A06610).
* CMP <=> Cytidine. ATP + Cytidine <=> ADP + CMP (R00513, EC 2.7.1.48). Catalysed by uridine kinase: TBLA0A06720 (TBLA_0A06720).
* CMP <=> Cytidine. UTP + Cytidine <=> UDP + CMP (R00516). Catalysed by uridine kinase: TBLA0A06720.
* CMP <=> Cytidine. GTP + Cytidine <=> GDP + CMP (R00517, EC 2.7.1.48). Catalysed by uridine kinase: TBLA0A06720.
* CMP <=> Cytidine. dATP + Cytidine <=> dADP + CMP (R01548). Catalysed by uridine kinase: TBLA0A06720.
* CMP <=> Cytidine. dGTP + Cytidine <=> dGDP + CMP (R02091). Catalysed by uridine kinase: TBLA0A06720.

This pathway is Metabolic pathways - Henningerozyma blattae.
KEGG pathway tbl01100
